Phenylalanine metabolism in Catenibacterium mitsuokai
Subsystem of 100886.328 (emmamglass/ProbioticsAndWomensHealth), a genome-scale metabolic model of Catenibacterium mitsuokai. It holds 9 reactions and 17 genes.
The model file names no subsystems; reactions are grouped by the subsystem or pathway that their identifiers have in BiGG, VMH, KEGG or MetaCyc, so a group may be only a fragment of its pathway.
Identifiers like dex:HWD60_13890 are KEGG genes, often of other species, which seem to stand in for this genome's matching genes.

1. 2,3-Dehydroadipyl-Coa Hydratase, EC 4.2.1.17
   (3S)-3-Hydroxyadipyl-CoA ⇌ 5-Carboxy-2-pentenoyl-CoA + H2O  (cytosol)
   Genes: dex:HWD60_13890

2. Phenylpropanoate:NAD+ delta2-oxidoreductase, EC 1.3.1.31
   (E)-Cinnamate + NADH + H+ ⇌ Phenylpropanoate + NAD  (cytosol)
   Genes: byl:A4V09_08560 or tez:BKM78_01835 or eav:EH197_08595 or cno:NT01CX_0026

3. Phenylalanine Transaminase, EC 2.6.1.1, 2.6.1.5, 2.6.1.57
   L-Glutamate + Phenylpyruvate ⇌ 2-Oxoglutarate + L-Phenylalanine  (cytosol)
   Genes: mdv:C5Q96_00430 or erb:A4V01_01510 or ebm:SG0102_05510 or nbg:DV706_02390

4. Caffeoyl-CoA O-methyltransferase, EC 2.1.1.104
   Caffeoyl-CoA + S-Adenosyl-L-methionine ⇌ Feruloyl-CoA + S-Adenosyl-homocysteine + H+  (cytosol)
   Genes: bce:BC4378

5. Acetaldehyde Dehydrogenase (Acetylating), EC 1.2.1.10
   NAD + CoA + Acetaldehyde ⇌ NADH + Acetyl-CoA + H+  (cytosol)
   Genes: ebm:SG0102_06660

6. 3-Hydroxyadipyl-Coa Dehydrogenase, EC 1.1.1.157, 1.1.1.35
   NAD + (3S)-3-Hydroxyadipyl-CoA ⇌ 3-Oxoadipyl-CoA + NADH + H+  (cytosol)
   Genes: eel:EUBELI_01653

7. 2-phenylacetamide amidohydrolase, EC 3.5.1.4
   2-Phenylacetamide + H2O + H+ ⇌ NH3 + PACT  (cytosol)
   Genes: lagg:B0E33_10030 or vei:Veis_0353

8. Phenylacetate-Coa Ligase, EC 6.2.1.30
   PACT + ATP + CoA → Phenylacetyl-CoA + PPi + AMP + 2 H+  (cytosol)
   Genes: dwd:DSCW_47150 or dba:Dbac_1405

9. N-Benzoylglycine amidohydrolase, EC 3.5.1.32
   Hippurate + H2O ⇌ Glycine + Benzoate  (cytosol)
   Genes: pter:C2L65_09990

Genes: dex:HWD60_13890, byl:A4V09_08560, tez:BKM78_01835, eav:EH197_08595, cno:NT01CX_0026, mdv:C5Q96_00430, erb:A4V01_01510, ebm:SG0102_05510, nbg:DV706_02390, bce:BC4378, ebm:SG0102_06660, dwd:DSCW_47150, dba:Dbac_1405, eel:EUBELI_01653, lagg:B0E33_10030, vei:Veis_0353, pter:C2L65_09990